Pathway: Metabolic pathways - Natronosporangium hydrolyticum (part 5 of 8)
KEGG pathway nhy01100
Organism: Natronosporangium hydrolyticum (Prokaryotes > Bacteria > Actinomycetota > Natronosporangium)
The steps and any description are KEGG's general ones. This genome's genes are matched to them by orthology.
Only part of this genome's gene assignments is listed here.

## Further reactions
  3-Oxododecanoyl-[acp] <=> (3R)-3-Hydroxydodecanoyl-[acyl-carrier protein]. (3R)-3-Hydroxydodecanoyl-[acyl-carrier protein] + NADP+ <=> 3-Oxododecanoyl-[acp] + NADPH + H+ (R04964, EC 1.1.1.100). Catalysed by 3-oxoacyl-[acyl-carrier protein] reductase: JQS43_07730, JQS43_09500, JQS43_11135, fabG, JQS43_17035, JQS43_21490, JQS43_24930, JQS43_25150.
  Dodecanoyl-[acyl-carrier protein] + Malonyl-[acyl-carrier protein] <=> 3-Oxotetradecanoyl-[acp]. Dodecanoyl-[acyl-carrier protein] + Malonyl-[acyl-carrier protein] <=> 3-Oxotetradecanoyl-[acp] + CO2 + Acyl-carrier protein (R04726, EC 2.3.1.179). Catalysed by 3-oxoacyl-[acyl-carrier-protein] synthase II: JQS43_11155, JQS43_17065, JQS43_19225.
  3-Oxotetradecanoyl-[acp] <=> (3R)-3-Hydroxytetradecanoyl-[acyl-carrier protein]. (3R)-3-Hydroxytetradecanoyl-[acyl-carrier protein] + NADP+ <=> 3-Oxotetradecanoyl-[acp] + NADPH + H+ (R04566, EC 1.1.1.100). Catalysed by 3-oxoacyl-[acyl-carrier protein] reductase: JQS43_07730, JQS43_09500, JQS43_11135, fabG, JQS43_17035, JQS43_21490, JQS43_24930, JQS43_25150.
  Tetradecanoyl-[acp] + Malonyl-[acyl-carrier protein] <=> 3-Oxohexadecanoyl-[acp]. Tetradecanoyl-[acp] + Malonyl-[acyl-carrier protein] <=> 3-Oxohexadecanoyl-[acp] + CO2 + Acyl-carrier protein (R04968, EC 2.3.1.179). Catalysed by 3-oxoacyl-[acyl-carrier-protein] synthase II: JQS43_11155, JQS43_17065, JQS43_19225.
  3-Oxohexadecanoyl-[acp] <=> (3R)-3-Hydroxypalmitoyl-[acyl-carrier protein]. (3R)-3-Hydroxypalmitoyl-[acyl-carrier protein] + NADP+ <=> 3-Oxohexadecanoyl-[acp] + NADPH + H+ (R04543, EC 1.1.1.100). Catalysed by 3-oxoacyl-[acyl-carrier protein] reductase: JQS43_07730, JQS43_09500, JQS43_11135, fabG, JQS43_17035, JQS43_21490, JQS43_24930, JQS43_25150.
  (25R)-3alpha,7alpha,12alpha-Trihydroxy-5beta-cholestan-26-oyl-CoA <=> (25S)-3alpha,7alpha,12alpha-Trihydroxy-5beta-cholestan-26-oyl-CoA (R08734, EC 5.1.99.4). Catalysed by alpha-methylacyl-CoA racemase: JQS43_23940.
  (25R)-3alpha,7alpha-Dihydroxy-5beta-cholestanoyl-CoA <=> (25S)-3alpha,7alpha-Dihydroxy-5beta-cholestanoyl-CoA (R08739, EC 5.1.99.4). Catalysed by alpha-methylacyl-CoA racemase: JQS43_23940.
  3-Hydroxypropionyl-CoA <=> Propenoyl-CoA. 3-Hydroxypropionyl-CoA <=> Propenoyl-CoA + H2O (R03045, EC 4.2.1.17). Catalysed by enoyl-CoA hydratase: JQS43_06445, JQS43_09110.
  Malonyl-CoA <=> 3,5,7,9,11,13,15-Heptaoxo-hexadecanoyl-[acp]. 8 Malonyl-CoA + Acyl-carrier protein <=> 3,5,7,9,11,13,15-Heptaoxo-hexadecanoyl-[acp] + 8 CO2 + 8 CoA (R09258, EC 2.3.1.-). Catalysed by minimal PKS ketosynthase (KS/KS alpha): JQS43_06235; minimal PKS chain-length factor (CLF/KS beta): JQS43_06230; minimal PKS acyl carrier protein: JQS43_06225.
  3,5,7,9,11,13,15-Heptaoxo-hexadecanoyl-[acp] <=> 7,9,12-Octaketide intermediate 1 (R09259). Catalysed by minimal PKS ketosynthase (KS/KS alpha): JQS43_06235; minimal PKS chain-length factor (CLF/KS beta): JQS43_06230; minimal PKS acyl carrier protein: JQS43_06225.
  7,9,12-Octaketide intermediate 1 <=> 7,9,12-Octaketide intermediate 2. 7,9,12-Octaketide intermediate 1 + NADPH + H+ <=> 7,9,12-Octaketide intermediate 2 + NADP+ (R09262, EC 1.1.1.-). Catalysed by ketoreductase: fabG (JQS43_06220).
  Malonamoyl-[acyl-carrier protein] + Malonyl-CoA <=> 18-Carbamoyl-3,5,7,9,11,13,15,17-octaoxooctadecanoyl-[acp]. Malonamoyl-[acyl-carrier protein] + 8 Malonyl-CoA <=> 18-Carbamoyl-3,5,7,9,11,13,15,17-octaoxooctadecanoyl-[acp] + 8 CO2 + 8 CoA (R11516, EC 2.3.1.260). Catalysed by minimal PKS ketosynthase (KS/KS alpha): JQS43_06235; minimal PKS chain-length factor (CLF/KS beta): JQS43_06230; minimal PKS acyl carrier protein: JQS43_06225.
  18-Carbamoyl-3,5,7,9,11,13,15,17-octaoxooctadecanoyl-[acp] <=> C-9 Reduced nonaketamide. 18-Carbamoyl-3,5,7,9,11,13,15,17-octaoxooctadecanoyl-[acp] + NADPH + H+ <=> C-9 Reduced nonaketamide + NADP+ (R06642, EC 1.1.1.-). Catalysed by ketoreductase: fabG.
  Malonyl-CoA <=> 3,5,7,9,11,13,15,17,19-Nonaoxo-eicosanoyl-[acp]. 10 Malonyl-CoA + Acyl-carrier protein <=> 3,5,7,9,11,13,15,17,19-Nonaoxo-eicosanoyl-[acp] + 10 CO2 + 10 CoA (R06643, EC 2.3.1.235, 2.3.1.-). Catalysed by minimal PKS ketosynthase (KS/KS alpha): JQS43_06235; minimal PKS chain-length factor (CLF/KS beta): JQS43_06230; minimal PKS acyl carrier protein: JQS43_06225.
  7,9,12-Decaketide intermediate 1 <=> 7,9,12-Decaketide intermediate 2. 7,9,12-Decaketide intermediate 1 + NADPH + H+ <=> 7,9,12-Decaketide intermediate 2 + NADP+ (R09263, EC 1.1.1.-). Catalysed by ketoreductase: fabG.
  3,5,7,9,11,13,15,17,19-Nonaoxo-eicosanoyl-[acp] <=> 7,12-Decaketide intermediate 1. 3,5,7,9,11,13,15,17,19-Nonaoxo-eicosanoyl-[acp] <=> 7,12-Decaketide intermediate 1 + H2O (R09268, EC 4.2.1.-). Catalysed by C7-C12 aromatase (ARO/CYC): JQS43_06215.
  Long-chain trans-2-enoyl-[acyl-carrier protein] => Long-chain acyl-[acyl-carrier protein]. Long-chain acyl-[acyl-carrier protein] + NAD+ <=> Long-chain trans-2-enoyl-[acyl-carrier protein] + NADH + H+ (R13261, EC 1.3.1.118). Catalysed by meromycolic acid enoyl-[acyl-carrier protein] reductase: fabI (JQS43_15750).
  Very-long-chain trans-2-enoyl-[acyl-carrier protein] => Very-long-chain acyl-[acyl-carrier protein]. Very-long-chain acyl-[acyl-carrier protein] + NAD+ <=> Very-long-chain trans-2-enoyl-[acyl-carrier protein] + NADH + H+ (R13265, EC 1.3.1.118). Catalysed by meromycolic acid enoyl-[acyl-carrier protein] reductase: fabI.
  Ultra-long-chain mono-unsaturated trans-2-enoyl-[acyl-carrier protein] <=> Ultra-long-chain mono-unsaturated acyl-[acyl-carrier protein]. Ultra-long-chain mono-unsaturated acyl-[acyl-carrier protein] + NAD+ <=> Ultra-long-chain mono-unsaturated trans-2-enoyl-[acyl-carrier protein] + NADH + H+ (R13269, EC 1.3.1.118). Catalysed by meromycolic acid enoyl-[acyl-carrier protein] reductase: fabI.
  Ultra-long-chain di-unsaturated trans-2-enoyl-[acyl-carrier protein] <=> Ultra-long-chain di-unsaturated acyl-[acyl-carrier protein]. Ultra-long-chain di-unsaturated acyl-[acyl-carrier protein] + NAD+ <=> Ultra-long-chain di-unsaturated trans-2-enoyl-[acyl-carrier protein] + NADH + H+ (R13273, EC 1.3.1.118). Catalysed by meromycolic acid enoyl-[acyl-carrier protein] reductase: fabI.
  2-Hydroxymuconate semialdehyde <=> 2-Hydroxymuconate. 2-Hydroxymuconate semialdehyde + NAD+ + H2O <=> 2-Hydroxymuconate + NADH + H+ (R02762, EC 1.2.1.85). Catalysed by aminomuconate-semialdehyde/2-hydroxymuconate-6-semialdehyde dehydrogenase: JQS43_06600.
  gamma-Oxalocrotonate <=> 2-Hydroxy-2,4-pentadienoate. gamma-Oxalocrotonate <=> 2-Hydroxy-2,4-pentadienoate + CO2 (R02602, EC 4.1.1.77). Catalysed by 2-oxo-3-hexenedioate decarboxylase: JQS43_06620.
  2-Hydroxy-2,4-pentadienoate <=> 4-Hydroxy-2-oxopentanoate. 2-Hydroxy-2,4-pentadienoate + H2O <=> 4-Hydroxy-2-oxopentanoate (R02601, EC 4.2.1.80). Catalysed by 2-keto-4-pentenoate hydratase: JQS43_06605.
  4-Hydroxy-2-oxopentanoate <=> Pyruvate + Acetaldehyde. Acetaldehyde + Pyruvate <=> 4-Hydroxy-2-oxopentanoate (R00750, EC 4.1.3.39). Catalysed by 4-hydroxy 2-oxovalerate aldolase: dmpG (JQS43_06615).
  Acetaldehyde <=> Acetyl-CoA. Acetaldehyde + CoA + NAD+ <=> Acetyl-CoA + NADH + H+ (R00228, EC 1.2.1.10). Catalysed by acetaldehyde dehydrogenase: JQS43_06610.
  2-Hydroxy-5-methyl-cis,cis-muconic semialdehyde <=> 2-Hydroxy-5-methyl-cis,cis-muconate. 2-Hydroxy-5-methyl-cis,cis-muconic semialdehyde + NAD+ + H2O <=> 2-Hydroxy-5-methyl-cis,cis-muconate + NADH + H+ (R05353, EC 1.2.1.85). Catalysed by aminomuconate-semialdehyde/2-hydroxymuconate-6-semialdehyde dehydrogenase: JQS43_06600.
  2-Oxo-5-methyl-cis-muconate <=> 2-Hydroxy-cis-hex-2,4-dienoate. 2-Oxo-5-methyl-cis-muconate <=> 2-Hydroxy-cis-hex-2,4-dienoate + CO2 (R05374, EC 4.1.1.77). Catalysed by 2-oxo-3-hexenedioate decarboxylase: JQS43_06620.
  3-Oxo-OPC8-CoA <=> OPC6-CoA. OPC6-CoA + Acetyl-CoA <=> CoA + 3-Oxo-OPC8-CoA (R07891, EC 2.3.1.16). Catalysed by acetyl-CoA acyltransferase: JQS43_07560, JQS43_25610.
  3-Oxo-OPC6-CoA <=> OPC4-CoA. OPC4-CoA + Acetyl-CoA <=> CoA + 3-Oxo-OPC6-CoA (R07895, EC 2.3.1.16). Catalysed by acetyl-CoA acyltransferase: JQS43_07560, JQS43_25610.
  3-Oxo-OPC4-CoA <=> (+)-7-Isojasmonic acid CoA. (+)-7-Isojasmonic acid CoA + Acetyl-CoA <=> CoA + 3-Oxo-OPC4-CoA (R07899, EC 2.3.1.16). Catalysed by acetyl-CoA acyltransferase: JQS43_07560, JQS43_25610.
  (2S)-Ethylmalonyl-CoA <=> (2R)-Ethylmalonyl-CoA (R09979, EC 5.1.99.1). Catalysed by methylmalonyl-CoA/ethylmalonyl-CoA epimerase: mce.
  D-Erythrose 4-phosphate + Glycerone phosphate <=> Sedoheptulose 1,7-bisphosphate. Sedoheptulose 1,7-bisphosphate <=> Glycerone phosphate + D-Erythrose 4-phosphate (R01829, EC 4.1.2.13). Catalysed by fructose-bisphosphate aldolase, class I: JQS43_01770; fructose-bisphosphate aldolase, class II: fbaA.
  S-Adenosyl-L-methionine <=> S-Adenosylmethioninamine. S-Adenosyl-L-methionine + H+ <=> S-Adenosylmethioninamine + CO2 (R00178, EC 4.1.1.50). Catalysed by S-adenosylmethionine decarboxylase: JQS43_19470.
  5'-Methylthioadenosine <=> S-Methyl-5-thio-D-ribose 1-phosphate. 5'-Methylthioadenosine + Orthophosphate <=> Adenine + S-Methyl-5-thio-D-ribose 1-phosphate (R01402, EC 2.4.2.28). Catalysed by 5'-methylthioadenosine phosphorylase: JQS43_20230.
  S-Methyl-5-thio-D-ribose 1-phosphate <=> S-Methyl-5-thio-D-ribulose 1-phosphate (R04420, EC 5.3.1.23). Catalysed by methylthioribose-1-phosphate isomerase: mtnA (JQS43_00230).
  Cobalt-sirohydrochlorin <=> Cobalt-factor III. Cobalt-sirohydrochlorin + S-Adenosyl-L-methionine <=> Cobalt-factor III + S-Adenosyl-L-homocysteine (R05808, EC 2.1.1.151). Catalysed by precorrin-2 C20-methyltransferase / precorrin-3B C17-methyltransferase: JQS43_13755.
  Cobalt-precorrin 4 <=> Cobalt-precorrin 5A. Cobalt-precorrin 4 + S-Adenosyl-L-methionine <=> Cobalt-precorrin 5A + S-Adenosyl-L-homocysteine (R05810, EC 2.1.1.271). Catalysed by precorrin-4/cobalt-precorrin-4 C11-methyltransferase: cobM.
  Cobalt-precorrin 6 <=> Cobalt-dihydro-precorrin 6. Cobalt-precorrin 6 + NADH + H+ <=> Cobalt-dihydro-precorrin 6 + NAD+ (R05812, EC 1.3.1.106). Catalysed by precorrin-6A/cobalt-precorrin-6A reductase: JQS43_13745.
  Cobalt-dihydro-precorrin 6 <=> Cobalt-precorrin 7. Cobalt-dihydro-precorrin 6 + S-Adenosyl-L-methionine <=> Cobalt-precorrin 7 + S-Adenosyl-L-homocysteine + CO2 (R07774, EC 2.1.1.196). Catalysed by precorrin-6B C5,15-methyltransferase / cobalt-precorrin-6B C5,C15-methyltransferase: cbiE.
  Cobalt-precorrin 7 <=> Cobalt-precorrin 8. Cobalt-precorrin 7 + S-Adenosyl-L-methionine <=> Cobalt-precorrin 8 + S-Adenosyl-L-homocysteine (R07775, EC 2.1.1.289). Catalysed by precorrin-6B C5,15-methyltransferase / cobalt-precorrin-6B C5,C15-methyltransferase: cbiE.
  Cobalt-precorrin 8 <=> Cobyrinate (R05814, EC 5.4.99.60). Catalysed by precorrin-8X/cobalt-precorrin-8 methylmutase: JQS43_13760.
  trans-Anhydromevalonate 5-phosphate <=> Isopentenyl phosphate. trans-Anhydromevalonate 5-phosphate <=> Isopentenyl phosphate + CO2 (R12895, EC 4.1.1.126). Catalysed by flavin prenyltransferase: JQS43_01220.
  Dolichyl phosphate D-mannose + [Protein]-L-serine <=> (Man)1 (Ser/Thr)1. Dolichyl phosphate D-mannose + [Protein]-L-serine <=> Dolichyl phosphate + G13027 (R07620, EC 2.4.1.109). Catalysed by dolichyl-phosphate-mannose-protein mannosyltransferase: JQS43_03470.
  5-Oxopentanoate <=> Glutarate. 5-Oxopentanoate + NAD+ + H2O <=> Glutarate + NADH + H+ (R02401, EC 1.2.1.20). Catalysed by succinate-semialdehyde dehydrogenase / glutarate-semialdehyde dehydrogenase: JQS43_05375.
  L-2-Aminoadipate <=> 2-Oxoadipate. L-2-Aminoadipate + 2-Oxoglutarate <=> 2-Oxoadipate + L-Glutamate (R01939, EC 2.6.1.39). Catalysed by 2-aminoadipate transaminase: JQS43_25585, JQS43_25830.
  D-Glycerate <=> 2-Phospho-D-glycerate. D-Glycerate + ATP <=> 2-Phospho-D-glycerate + ADP (R08572, EC 2.7.1.165). Catalysed by glycerate 2-kinase: JQS43_18330.
  2-Phosphoglycolate <=> Glycolate. 2-Phosphoglycolate + H2O <=> Glycolate + Orthophosphate (R01334, EC 3.1.3.18). Catalysed by phosphoglycolate phosphatase: JQS43_23720.
  Glycolate + Oxygen <=> Glyoxylate + Hydrogen peroxide (R00475, EC 1.1.3.15). Catalysed by glycolate dehydrogenase FAD-linked subunit: JQS43_01625.
  Glyoxylate + L-Glutamate <=> 2-Oxoglutarate + Glycine. Glycine + 2-Oxoglutarate <=> Glyoxylate + L-Glutamate (R00372, EC 2.6.1.-). Catalysed by 2-aminoadipate transaminase: JQS43_25585, JQS43_25830.
  Glyoxylate <=> Glycine. L-Alanine + Glyoxylate <=> Pyruvate + Glycine (R00369, EC 2.6.1.-). Catalysed by 2-aminoadipate transaminase: JQS43_25585, JQS43_25830.
  Malonyl-[acp] methyl ester <=> 3-Ketoglutaryl-[acp] methyl ester. Malonyl-[acp] methyl ester + Malonyl-[acyl-carrier protein] <=> 3-Ketoglutaryl-[acp] methyl ester + CO2 + Acyl-carrier protein (R10115, EC 2.3.1.179). Catalysed by 3-oxoacyl-[acyl-carrier-protein] synthase II: JQS43_11155, JQS43_17065, JQS43_19225.
  3-Ketoglutaryl-[acp] methyl ester <=> 3-Hydroxyglutaryl-[acp] methyl ester. 3-Ketoglutaryl-[acp] methyl ester + NADPH + H+ <=> 3-Hydroxyglutaryl-[acp] methyl ester + NADP+ (R10116, EC 1.1.1.100). Catalysed by 3-oxoacyl-[acyl-carrier protein] reductase: JQS43_07730, JQS43_09500, JQS43_11135, fabG, JQS43_17035, JQS43_21490, JQS43_24930, JQS43_25150.
  Glutaryl-[acp] methyl ester <=> 3-Ketopimeloyl-[acp] methyl ester. Glutaryl-[acp] methyl ester + Malonyl-[acyl-carrier protein] <=> 3-Ketopimeloyl-[acp] methyl ester + CO2 + Acyl-carrier protein (R10119, EC 2.3.1.179). Catalysed by 3-oxoacyl-[acyl-carrier-protein] synthase II: JQS43_11155, JQS43_17065, JQS43_19225.
  3-Ketopimeloyl-[acp] methyl ester <=> 3-Hydroxypimeloyl-[acp] methyl ester. 3-Ketopimeloyl-[acp] methyl ester + NADPH + H+ <=> 3-Hydroxypimeloyl-[acp] methyl ester + NADP+ (R10120, EC 1.1.1.100). Catalysed by 3-oxoacyl-[acyl-carrier protein] reductase: JQS43_07730, JQS43_09500, JQS43_11135, fabG, JQS43_17035, JQS43_21490, JQS43_24930, JQS43_25150.
  L-Prolyl-[pcp] <=> Pyrrole-2-carbonyl-[pcp]. L-Prolyl-[pcp] + 2 Electron-transferring flavoprotein <=> Pyrrole-2-carbonyl-[pcp] + 2 Reduced electron-transferring flavoprotein (R06747, EC 1.3.8.14). Catalysed by L-prolyl-PCP dehydrogenase: JQS43_11190.
  Demethylmenaquinol <=> Menaquinol. Demethylmenaquinol + S-Adenosyl-L-methionine <=> Menaquinol + S-Adenosyl-L-homocysteine (R09736, EC 2.1.1.163). Catalysed by demethylmenaquinone methyltransferase / 2-methoxy-6-polyprenyl-1,4-benzoquinol methylase: JQS43_23105.
  UDP-glucose <=> UDP-glucuronate. UDP-glucose + H2O + 2 NAD+ <=> UDP-glucuronate + 2 NADH + 2 H+ (R00286, EC 1.1.1.22). Catalysed by UDPglucose 6-dehydrogenase: JQS43_14615, JQS43_20585.
  D-Xylulose <=> D-Xylulose 5-phosphate. ATP + D-Xylulose <=> ADP + D-Xylulose 5-phosphate (R01639, EC 2.7.1.17). Catalysed by xylulokinase: xylB (JQS43_19420).
  trans-Cinnamate <=> cis-3-(3-Carboxyethenyl)-3,5-cyclohexadiene-1,2-diol. trans-Cinnamate + Oxygen + NADH + H+ <=> cis-3-(3-Carboxyethenyl)-3,5-cyclohexadiene-1,2-diol + NAD+ (R06783, EC 1.14.12.19). Catalysed by 3-phenylpropionate/trans-cinnamate dioxygenase ferredoxin reductase component: JQS43_16185.
  p-Tolualdehyde <=> Toluate. p-Tolualdehyde + NADP+ + H2O <=> Toluate + NADPH + H+ (R05289, EC 1.2.1.28). Catalysed by benzaldehyde dehydrogenase (NAD): JQS43_14650.
  2-Methylbenzaldehyde <=> o-Toluate. 2-Methylbenzaldehyde + NADP+ + H2O <=> o-Toluate + NADPH + H+ (R05663, EC 1.2.1.28). Catalysed by benzaldehyde dehydrogenase (NAD): JQS43_14650.
  3-Methylbenzaldehyde <=> m-Methylbenzoate. 3-Methylbenzaldehyde + NADP+ + H2O <=> m-Methylbenzoate + NADPH + H+ (R05664, EC 1.2.1.28). Catalysed by benzaldehyde dehydrogenase (NAD): JQS43_14650.
  L-Galactose <=> L-Galactono-1,4-lactone. L-Galactose + NAD+ <=> L-Galactono-1,4-lactone + NADH + H+ (R07675, EC 1.1.1.122). Catalysed by D-threo-aldose 1-dehydrogenase: JQS43_03105.
  Oxaloacetate <=> L-Aspartate. L-Aspartate + 2-Oxoglutarate <=> Oxaloacetate + L-Glutamate (R00355, EC 2.6.1.1). Catalysed by aspartate aminotransferase: JQS43_03770.
  5,10-Methylenetetrahydromethanopterin <=> 5-Methyl-5,6,7,8-tetrahydromethanopterin. 5,10-Methylenetetrahydromethanopterin + Reduced coenzyme F420 <=> 5-Methyl-5,6,7,8-tetrahydromethanopterin + Coenzyme F420 (R04464, EC 1.5.98.2). Catalysed by 5,10-methylenetetrahydromethanopterin reductase: JQS43_06565.
  Anthraniloyl-CoA <=> 2-Methylquinolin-4-ol. Anthraniloyl-CoA + 2 Malonyl-CoA <=> 2-Methylquinolin-4-ol + 3 CO2 + 3 CoA (R12049, EC 2.3.1.-). Catalysed by acyl carrier protein: JQS43_17060, JQS43_21050.
  Indoleglycerol phosphate <=> Indole. Indoleglycerol phosphate <=> Indole + D-Glyceraldehyde 3-phosphate (R02340, EC 4.2.1.20). Catalysed by tryptophan synthase alpha chain: JQS43_08915, trpA; tryptophan synthase beta chain: trpB.
  Acetate <=> Acetyl-CoA. ATP + Acetate + CoA <=> AMP + Diphosphate + Acetyl-CoA (R00235, EC 6.2.1.1). Catalysed by acetyl-CoA synthetase: acs (JQS43_22930).
  D-Glucose 1-phosphate <=> UDP-glucose. UTP + D-Glucose 1-phosphate <=> Diphosphate + UDP-glucose (R00289, EC 2.7.7.9). Catalysed by UTP--glucose-1-phosphate uridylyltransferase: JQS43_21330.
  L-Gulonate <=> L-Gulono-1,4-lactone. L-Gulono-1,4-lactone + H2O <=> L-Gulonate (R02933, EC 3.1.1.17). Catalysed by gluconolactonase: JQS43_03085.
  5,10-Methylenetetrahydrofolate <=> 5-Methyltetrahydrofolate. 5-Methyltetrahydrofolate + NAD+ <=> 5,10-Methylenetetrahydrofolate + NADH + H+ (R07168, EC 1.5.1.54). Catalysed by methylenetetrahydrofolate reductase (NADH): metF (JQS43_08280).
  2-Oxo-3-hydroxy-4-phosphobutanoate <=> O-Phospho-4-hydroxy-L-threonine. O-Phospho-4-hydroxy-L-threonine + 2-Oxoglutarate <=> 2-Oxo-3-hydroxy-4-phosphobutanoate + L-Glutamate (R05085, EC 2.6.1.52). Catalysed by phosphoserine aminotransferase: JQS43_23650.
  Pyridoxine phosphate <=> Pyridoxal phosphate. Pyridoxine phosphate + Oxygen <=> Hydrogen peroxide + Pyridoxal phosphate (R00278, EC 1.4.3.5). Catalysed by pyridoxamine 5'-phosphate oxidase: pdxH (JQS43_23640).
  L-4-Hydroxyphenylglycine + L-Arginine + L-Serine <=> Nocardicin G. 5 ATP + 3 L-4-Hydroxyphenylglycine + L-Arginine + L-Serine + H2O <=> 5 AMP + 5 Diphosphate + Nocardicin G + L-4-Hydroxyphenylglycyl-L-arginine (R10880). Catalysed by MbtH protein: JQS43_08585.
  D-Galactonate <=> 2-Dehydro-3-deoxy-D-galactonate. D-Galactonate <=> 2-Dehydro-3-deoxy-D-galactonate + H2O (R03033, EC 4.2.1.6). Catalysed by galactonate dehydratase: dgoD (JQS43_05585), JQS43_13585.
  Phosphoenolpyruvate <=> 3-Phosphonopyruvate (R00661, EC 5.4.2.9). Catalysed by phosphoenolpyruvate phosphomutase / 2-hydroxyethylphosphonate cytidylyltransferase: aepX (JQS43_02325).
  3-Phosphonopyruvate <=> Phosphonoacetaldehyde. 3-Phosphonopyruvate <=> Phosphonoacetaldehyde + CO2 (R04053, EC 4.1.1.82). Catalysed by phosphonopyruvate decarboxylase: aepY (JQS43_02330).
  2-Hydroxyethylphosphonate <=> Cytidine 5'-{[hydroxy(2-hydroxyethyl)phosphonoyl]phosphate}. 2-Hydroxyethylphosphonate + CTP <=> Cytidine 5'-{[hydroxy(2-hydroxyethyl)phosphonoyl]phosphate} + Diphosphate (R12498, EC 2.7.7.104). Catalysed by phosphoenolpyruvate phosphomutase / 2-hydroxyethylphosphonate cytidylyltransferase: aepX.
  Thiamin monophosphate <=> Thiamine. Thiamin monophosphate + H2O <=> Thiamine + Orthophosphate (R02135, EC 3.1.3.1, 3.1.3.100). Catalysed by alkaline phosphatase: JQS43_25040; ribosome biogenesis GTPase / thiamine phosphate phosphatase: rsgA (JQS43_04935), rsgA (JQS43_09115).
  L-Tryptophan <=> Tryptamine. L-Tryptophan <=> Tryptamine + CO2 (R00685, EC 4.1.1.105, 4.1.1.28). Catalysed by aromatic-L-amino-acid/L-tryptophan decarboxylase: JQS43_09000.
  2-trans,6-trans-Farnesal <=> Farnesoic acid. 2-trans,6-trans-Farnesal + NAD+ + H2O <=> Farnesoic acid + NADH + H+ (R08146, EC 1.2.1.3). Catalysed by aldehyde dehydrogenase (NAD+): JQS43_03760, JQS43_06000, JQS43_15460.
  5-Hydroxyisourate <=> 5-Hydroxy-2-oxo-4-ureido-2,5-dihydro-1H-imidazole-5-carboxylate. 5-Hydroxyisourate + H2O <=> 5-Hydroxy-2-oxo-4-ureido-2,5-dihydro-1H-imidazole-5-carboxylate (R06601, EC 3.5.2.17). Catalysed by 5-hydroxyisourate hydrolase: JQS43_14570.
  Amylose <=> Starch (R02110, EC 2.4.1.18). Catalysed by 1,4-alpha-glucan branching enzyme: glgB (JQS43_10210).
  L-Threonine <=> 2-Oxobutanoate. L-Threonine <=> 2-Oxobutanoate + Ammonia (R00996, EC 4.3.1.19). Catalysed by threonine dehydratase: JQS43_01205, JQS43_20770.
  L-Cystathionine <=> L-Cysteine. L-Cystathionine + H2O <=> L-Cysteine + Ammonia + 2-Oxobutanoate (R01001, EC 4.4.1.1). Catalysed by cystathionine gamma-lyase: JQS43_18665.
  7,8-Dihydroneopterin 3'-triphosphate <=> 6-Pyruvoyltetrahydropterin. 7,8-Dihydroneopterin 3'-triphosphate <=> 6-Pyruvoyltetrahydropterin + Triphosphate (R04286, EC 4.2.3.12). Catalysed by 6-pyruvoyltetrahydropterin/6-carboxytetrahydropterin synthase: queD.
  L-Tyrosine <=> Tyramine. L-Tyrosine <=> Tyramine + CO2 (R00736, EC 4.1.1.28). Catalysed by aromatic-L-amino-acid/L-tryptophan decarboxylase: JQS43_09000.
  Very-long-chain acyl-CoA <=> Very-long-chain alpha-carboxyacyl-CoA. ATP + Very-long-chain acyl-CoA + HCO3- <=> ADP + Orthophosphate + Very-long-chain alpha-carboxyacyl-CoA (R13256, EC 6.4.1.-). Catalysed by acetyl-CoA/propionyl-CoA/long-chain acyl-CoA carboxylase, biotin carboxylase, biotin carboxyl carrier protein: JQS43_02545, JQS43_06245; propionyl-CoA/long-chain acyl-CoA carboxylase carboxyl transferase subunit: JQS43_02585.
  (2R)-3-Sulfolactate <=> 3-Sulfopyruvate. (2R)-3-Sulfolactate + NAD+ <=> 3-Sulfopyruvate + NADH + H+ (R07136, EC 1.1.1.37). Catalysed by malate dehydrogenase: JQS43_04540.
  L-Arginine <=> L-Ornithine + Urea. L-Arginine + H2O <=> L-Ornithine + Urea (R00551, EC 3.5.3.1). Catalysed by arginase: JQS43_06345, JQS43_25390.
  N(gamma)-Acetyldiaminobutyrate <=> Ectoine. N(gamma)-Acetyldiaminobutyrate <=> H2O + Ectoine (R06979, EC 4.2.1.108). Catalysed by L-ectoine synthase: JQS43_11185.
  Sedoheptulose 7-phosphate <=> D-glycero-beta-D-manno-Heptose 7-phosphate (R05645, EC 5.3.1.28). Catalysed by D-sedoheptulose 7-phosphate isomerase: JQS43_07430, JQS43_07440.
  6-Deoxydihydrokalafungin + Oxygen <=> Dihydrokalafungin + H2O (R06696). Catalysed by C-6 monooxygenase: JQS43_16590.
  D-Galacturonate <=> D-Tagaturonate (R01983, EC 5.3.1.12). Catalysed by glucuronate isomerase: uxaC.
  dTDP-3,4-dioxo-2,6-dideoxy-D-glucose <=> dTDP-4-oxo-2,6-dideoxy-D-allose. dTDP-3,4-dioxo-2,6-dideoxy-D-glucose + NADPH + H+ <=> dTDP-4-oxo-2,6-dideoxy-D-allose + NADP+ (R11051, EC 1.1.1.-). Catalysed by NDP-hexose C3-ketoreductase / dTDP-4-oxo-2-deoxy-alpha-D-pentos-2-ene 2,3-reductase: JQS43_06870, JQS43_23665.
  dTDP-3,4-dioxo-2,6-dideoxy-D-glucose <=> dTDP-3-amino-2,3,6-trideoxy-4-keto-D-glucose. dTDP-3,4-dioxo-2,6-dideoxy-D-glucose + L-Glutamate <=> dTDP-3-amino-2,3,6-trideoxy-4-keto-D-glucose + 2-Oxoglutarate (R06631, EC 2.6.1.-). Catalysed by dTDP-3-amino-2,3,6-trideoxy-4-keto-D-glucose/dTDP-3-amino-3,4,6-trideoxy-alpha-D-glucose/dTDP-2,6-dideoxy-D-kanosamine transaminase: JQS43_06860.
  L-Serine <=> Pyruvate. L-Serine <=> Pyruvate + Ammonia (R00220, EC 4.3.1.19). Catalysed by threonine dehydratase: JQS43_01205, JQS43_20770.
  3-Aminopropanal <=> beta-Alanine. 3-Aminopropanal + NAD+ + H2O <=> beta-Alanine + NADH + H+ (R00904, EC 1.2.1.3). Catalysed by aldehyde dehydrogenase (NAD+): JQS43_03760, JQS43_06000, JQS43_15460.
  8-Amino-7-(carboxyamino)nonanoate <=> Dethiobiotin. 8-Amino-7-(carboxyamino)nonanoate + ATP <=> Dethiobiotin + ADP + Orthophosphate (R12934, EC 6.3.3.3). Catalysed by dethiobiotin synthetase: bioD.
  CDP-3,6-dideoxy-D-glucose <=> CDP-3,6-dideoxy-D-mannose (R04266, EC 5.1.3.10). Catalysed by CDP-paratose 2-epimerase: JQS43_25535.
  UDP-N-acetyl-alpha-D-glucosamine <=> UDP-N-acetyl-2-amino-2-deoxy-D-glucuronate. UDP-N-acetyl-alpha-D-glucosamine + 2 NAD+ + H2O <=> UDP-N-acetyl-2-amino-2-deoxy-D-glucuronate + 2 NADH + 2 H+ (R00421, EC 1.1.1.136). Catalysed by UDP-N-acetyl-D-glucosamine dehydrogenase: JQS43_09315.
  1D-myo-Inositol 3-phosphate <=> myo-Inositol. 1D-myo-Inositol 3-phosphate + H2O <=> myo-Inositol + Orthophosphate (R01187, EC 3.1.3.25). Catalysed by myo-inositol-1(or 4)-monophosphatase: JQS43_16120, JQS43_17280.
  5-Hydroxy-L-tryptophan <=> Serotonin. 5-Hydroxy-L-tryptophan <=> Serotonin + CO2 (R02701, EC 4.1.1.28). Catalysed by aromatic-L-amino-acid/L-tryptophan decarboxylase: JQS43_09000.
  3,4-Dihydroxy-L-phenylalanine <=> Dopamine. 3,4-Dihydroxy-L-phenylalanine <=> Dopamine + CO2 (R02080, EC 4.1.1.28). Catalysed by aromatic-L-amino-acid/L-tryptophan decarboxylase: JQS43_09000.
  1-Acyl-sn-glycerol 3-phosphate <=> Phosphatidate. Phosphatidate + CoA <=> 1-Acyl-sn-glycerol 3-phosphate + Acyl-CoA (R02241, EC 2.3.1.51). Catalysed by 1-acyl-sn-glycerol-3-phosphate acyltransferase: JQS43_07980.
  2,7-Dihydroxy-5-methyl-1-naphthoate <=> 2-Hydroxy-7-methoxy-5-methyl-1-naphthoate. S-Adenosyl-L-methionine + 2,7-Dihydroxy-5-methyl-1-naphthoate <=> S-Adenosyl-L-homocysteine + 2-Hydroxy-7-methoxy-5-methyl-1-naphthoate (R10963, EC 2.1.1.303). Catalysed by 2,7-dihydroxy-5-methyl-1-naphthoate 7-O-methyltransferase: JQS43_20915.
  1-Pyrroline-4-hydroxy-2-carboxylate <=> 2,5-Dioxopentanoate. 1-Pyrroline-4-hydroxy-2-carboxylate + H2O <=> 2,5-Dioxopentanoate + Ammonia (R02280, EC 3.5.4.22). Catalysed by 1-pyrroline-4-hydroxy-2-carboxylate deaminase: JQS43_00395.
  2,5-Dioxopentanoate <=> 2-Oxoglutarate. 2,5-Dioxopentanoate + NADP+ + H2O <=> 2-Oxoglutarate + NADPH + H+ (R00264, EC 1.2.1.3). Catalysed by aldehyde dehydrogenase (NAD+): JQS43_03760, JQS43_06000, JQS43_15460.
  Sedoheptulose 7-phosphate <=> D-glycero-alpha-D-manno-Heptose 7-phosphate (R09769, EC 5.3.1.28). Catalysed by D-sedoheptulose 7-phosphate isomerase: JQS43_07430, JQS43_07440.
  Prephenate <=> 3-(4-Hydroxyphenyl)pyruvate. Prephenate + NAD+ <=> 3-(4-Hydroxyphenyl)pyruvate + CO2 + NADH + H+ (R01728, EC 1.3.1.12). Catalysed by prephenate dehydrogenase: JQS43_00220.
  Succinate semialdehyde <=> Succinate. Succinate semialdehyde + NAD+ + H2O <=> Succinate + NADH + H+ (R00713, EC 1.2.1.16). Catalysed by succinate-semialdehyde dehydrogenase / glutarate-semialdehyde dehydrogenase: JQS43_05375.
  Succinate semialdehyde <=> Succinate. Succinate semialdehyde + NADP+ + H2O <=> Succinate + NADPH + H+ (R00714, EC 1.2.1.16, 1.2.1.79). Catalysed by succinate-semialdehyde dehydrogenase / glutarate-semialdehyde dehydrogenase: JQS43_05375.
  Benzaldehyde <=> Benzoate. Benzaldehyde + NAD+ + H2O <=> Benzoate + NADH + H+ (R01419, EC 1.2.1.28). Catalysed by benzaldehyde dehydrogenase (NAD): JQS43_14650.
  L-Arogenate <=> L-Phenylalanine. L-Arogenate <=> L-Phenylalanine + H2O + CO2 (R00691, EC 4.2.1.51). Catalysed by prephenate dehydratase: pheA.
  L-Glutamate 5-semialdehyde <=> L-Glutamate. L-Glutamate 5-semialdehyde + NADP+ + H2O <=> L-Glutamate + NADPH + H+ (R13148, EC 1.2.1.88). Catalysed by 1-pyrroline-5-carboxylate dehydrogenase: pruA (JQS43_20400).
  O-Acetyl-L-serine + Hydrogen sulfide <=> L-Cysteine. O-Acetyl-L-serine + Hydrogen sulfide <=> L-Cysteine + Acetate (R00897, EC 2.5.1.47). Catalysed by cysteine synthase: JQS43_00605.
  UDP-N-acetyl-alpha-D-glucosamine <=> UDP-N-acetyl-D-mannosamine (R00420, EC 5.1.3.14). Catalysed by UDP-N-acetylglucosamine 2-epimerase (non-hydrolysing): wecB (JQS43_02185).
  Hexadecanoic acid <=> Palmitoyl-CoA. ATP + Hexadecanoic acid + CoA <=> AMP + Palmitoyl-CoA + Diphosphate (R01280, EC 6.2.1.3). Catalysed by long-chain-fatty-acid---CoA ligase: JQS43_08850, JQS43_16050, JQS43_19345.
  Ubiquinone + NADH + H+ => Ubiquinol + NAD+. Ubiquinone + NADH + H+ + 4 H+ <=> Ubiquinol + NAD+ + 4 H+ (R11945, EC 7.1.1.2). Catalysed by NADH-quinone oxidoreductase subunit A: JQS43_21580, JQS43_23095; NADH-quinone oxidoreductase subunit B: JQS43_02745, JQS43_23090; NADH-quinone oxidoreductase subunit C: JQS43_23085; NADH-quinone oxidoreductase subunit D: JQS43_01270, JQS43_23080; NADH-quinone oxidoreductase subunit E: nuoE (JQS43_23075); NADH-quinone oxidoreductase subunit F: nuoF (JQS43_23070); NADH-quinone oxidoreductase subunit G: JQS43_23065; NADH-quinone oxidoreductase subunit H: JQS43_02755, nuoH (JQS43_23060); NADH-quinone oxidoreductase subunit I: JQS43_02765, nuoI (JQS43_23055); NADH-quinone oxidoreductase subunit J: JQS43_02770, JQS43_23050; NADH-quinone oxidoreductase subunit K: nuoK (JQS43_02775), nuoK (JQS43_23045); NADH-quinone oxidoreductase subunit L: JQS43_02780, nuoL (JQS43_23040); NADH-quinone oxidoreductase subunit M: JQS43_02785, JQS43_23035; NADH-quinone oxidoreductase subunit N: JQS43_02790, nuoN (JQS43_23030).
  D-Ribose 5-phosphate <=> 5-Phospho-alpha-D-ribose 1-diphosphate. ATP + D-Ribose 5-phosphate <=> AMP + 5-Phospho-alpha-D-ribose 1-diphosphate (R01049, EC 2.7.6.1). Catalysed by ribose-phosphate pyrophosphokinase: JQS43_03570.
  D-Ribose 5-phosphate + D-Glyceraldehyde 3-phosphate + L-Glutamine <=> Pyridoxal phosphate. D-Ribose 5-phosphate + D-Glyceraldehyde 3-phosphate + L-Glutamine <=> Pyridoxal phosphate + L-Glutamate + 3 H2O + Orthophosphate (R10089, EC 4.3.3.6). Catalysed by pyridoxal 5'-phosphate synthase pdxS subunit: pdxS (JQS43_11975); pyridoxal 5'-phosphate synthase pdxT subunit: pdxT (JQS43_11980).
  2-Oxoadipate <=> Glutaryl-CoA. 2-Oxoadipate + CoA + NAD+ <=> Glutaryl-CoA + CO2 + NADH + H+ (R01933, EC 1.2.1.-). Catalysed by dihydrolipoyl dehydrogenase: lpdA.
  Cadaverine <=> N-Hydroxycadaverine. Cadaverine + FADH2 + Oxygen <=> N-Hydroxycadaverine + FAD + H2O (R13598, EC 1.14.13.-). Catalysed by putrescine/cadaverine/1,3-diaminopropane N-hydroxylase: JQS43_14040.
  N-Hydroxycadaverine <=> N1-Hydroxy-N1-succinylcadaverine. N-Hydroxycadaverine + Succinyl-CoA <=> N1-Hydroxy-N1-succinylcadaverine + CoA (R13599, EC 2.3.1.-). Catalysed by hydroxycadaverine acyltransferase: JQS43_14045.
  Malonyl-[acyl-carrier protein] + Hexadecanoyl-[acp] <=> 3-Oxostearoyl-[acp]. Hexadecanoyl-[acp] + Malonyl-[acyl-carrier protein] <=> 3-Oxostearoyl-[acp] + Acyl-carrier protein + CO2 (R07762, EC 2.3.1.179). Catalysed by 3-oxoacyl-[acyl-carrier-protein] synthase II: JQS43_11155, JQS43_17065, JQS43_19225.
  3-Oxostearoyl-[acp] <=> (3R)-3-Hydroxyoctadecanoyl-[acyl-carrier protein]. 3-Oxostearoyl-[acp] + NADPH + H+ <=> (3R)-3-Hydroxyoctadecanoyl-[acyl-carrier protein] + NADP+ (R07763, EC 1.1.1.100). Catalysed by 3-oxoacyl-[acyl-carrier protein] reductase: JQS43_07730, JQS43_09500, JQS43_11135, fabG, JQS43_17035, JQS43_21490, JQS43_24930, JQS43_25150.
